AGORA2 Enterococcus faecalis SF21520: Transport, extracellular (part 2 of 2)
Organism: Enterococcus faecalis SF21520
175 reactions and 179 genes.

reaction | equation | compartment | EC | gene rule | PMID
GLYPHEabc: Glycyl-L-phenylalanine transport via ABC system | ATP [cytosol] + Glycylphenylalanine [extracellular space] + H2O [cytosol] => ADP [cytosol] + Glycylphenylalanine [cytosol] + H+ [cytosol] + phosphate [cytosol] | several | - | (WQ3_RS18850 or WQ3_RS08885) or (WQ3_RS08875 or WQ3_RS18840) or (WQ3_RS18855 or WQ3_RS08880) or (WQ3_RS16635 or WQ3_RS13185 or WQ3_RS08860 or WQ3_RS18525 or WQ3_RS05740 or WQ3_RS09685 or WQ3_RS18835 or WQ3_RS18715 or WQ3_RS04440 or WQ3_RS08405 or WQ3_RS11875) | -
GLYPROabc: Glycyl-L-proline transport via ABC system | ATP [cytosol] + Glycylproline [extracellular space] + H2O [cytosol] => ADP [cytosol] + Glycylproline [cytosol] + H+ [cytosol] + phosphate [cytosol] | several | - | (WQ3_RS18850 or WQ3_RS08885) or (WQ3_RS08875 or WQ3_RS18840) or (WQ3_RS08880 or WQ3_RS18855) or (WQ3_RS18525 or WQ3_RS08860 or WQ3_RS13185 or WQ3_RS16635 or WQ3_RS11875 or WQ3_RS04440 or WQ3_RS08405 or WQ3_RS18715 or WQ3_RS18835 or WQ3_RS05740 or WQ3_RS09685) | -
GLYTYRabc: Glycyl-L-tyrosine transport via ABC system | ATP [cytosol] + Glycyl-L-tyrosine [extracellular space] + H2O [cytosol] => ADP [cytosol] + Glycyl-L-tyrosine [cytosol] + H+ [cytosol] + phosphate [cytosol] | several | - | (WQ3_RS18850 or WQ3_RS08885) or (WQ3_RS08875 or WQ3_RS18840) or (WQ3_RS18855 or WQ3_RS08880) or (WQ3_RS05740 or WQ3_RS09685 or WQ3_RS18715 or WQ3_RS18835 or WQ3_RS08405 or WQ3_RS04440 or WQ3_RS11875 or WQ3_RS16635 or WQ3_RS13185 or WQ3_RS08860 or WQ3_RS18525) | -
GLYt2r: Glycine Reversible Transport via Proton Symport | Glycine [extracellular space] + H+ [extracellular space] <=> Glycine [cytosol] + H+ [cytosol] | several | - | 1169313.3.1065_7.peg | -
GUAt2: guanine transport in via proton symport | Guanine [extracellular space] + H+ [extracellular space] => Guanine [cytosol] + H+ [cytosol] | several | - | - | -
H2Ot: H2O Transport via Diffusion | H2O [extracellular space] <=> H2O [cytosol] | several | - | - | -
HEMEti: Heme transport via ABC system | ATP [cytosol] + H2O [cytosol] + Protoheme [extracellular space] => ADP [cytosol] + H+ [cytosol] + Protoheme [cytosol] + phosphate [cytosol] | several | 3.6.3.41 | - | -
HG2abc: Mercury (Hg+2) ABC transporter | ATP [cytosol] + H2O [cytosol] + Hg2+ [cytosol] => ADP [cytosol] + H+ [cytosol] + Hg2+ [extracellular space] + phosphate [cytosol] | several | - | WQ3_RS08705 or WQ3_RS11335 or WQ3_RS16175 or WQ3_RS08180 | -
HISt2r: L-histidine reversible transport via proton symport | H+ [extracellular space] + L-histidine [extracellular space] <=> H+ [cytosol] + L-histidine [cytosol] | several | - | - | -
HMPyrABC: Hydroxymethylpyrimidine transport via ABC | 4-Amino-5-hydroxymethyl-2-methylpyrimidine [extracellular space] + ATP [cytosol] + H2O [cytosol] => 4-Amino-5-hydroxymethyl-2-methylpyrimidine [cytosol] + ADP [cytosol] + H+ [cytosol] + phosphate [cytosol] | several | - | 1169313.3.1897.peg | -
HYXNt: Hypoxanthine Transport | Hypoxanthine [extracellular space] <=> Hypoxanthine [cytosol] | several | - | WQ3_RS18115 or WQ3_RS09520 | -
ILEt2r: L-isoleucine reversible transport via proton symport | H+ [extracellular space] + L-isoleucine [extracellular space] <=> H+ [cytosol] + L-isoleucine [cytosol] | several | - | WQ3_RS05135 | -
LACTLt: Lactulose transport via proton symport | H+ [extracellular space] + Lactulose [extracellular space] <=> H+ [cytosol] + Lactulose [cytosol] | several | - | - | -
LCTSabc: lactose transport via ABC system (import) | ATP [cytosol] + H2O [cytosol] + Lactose [extracellular space] => ADP [cytosol] + H+ [cytosol] + Lactose [cytosol] + phosphate [cytosol] | several | - | - | -
LEUt2r: L-leucine reversible transport via proton symport | H+ [extracellular space] + L-leucine [extracellular space] <=> H+ [cytosol] + L-leucine [cytosol] | several | - | WQ3_RS05135 | -
LYSt2r: L-lysine reversible transport via proton symport | H+ [extracellular space] + L-lysine [extracellular space] <=> H+ [cytosol] + L-lysine [cytosol] | several | - | 1169313.3.248_25.peg | -
L_LACt2r: L-Lactate Reversible Transport via Proton Symport | H+ [extracellular space] + L-lactate [extracellular space] <=> H+ [cytosol] + L-lactate [cytosol] | several | - | - | -
MALTHXabc: maltohexaose transport via ABC system | ATP [cytosol] + H2O [cytosol] + Maltohexaose [extracellular space] => ADP [cytosol] + H+ [cytosol] + Maltohexaose [cytosol] + phosphate [cytosol] | several | - | WQ3_RS11065 or WQ3_RS11060 or WQ3_RS11070 | -
MALTTRabc: Maltotriose transport via ABC system | ATP [cytosol] + H2O [cytosol] + maltotriose [extracellular space] => ADP [cytosol] + H+ [cytosol] + maltotriose [cytosol] + phosphate [cytosol] | several | 3.6.3 | WQ3_RS11070 and WQ3_RS11065 and unknown gene and WQ3_RS11060 | -
MALTabc: maltose transport via ABC system | ATP [cytosol] + H2O [cytosol] + Maltose [extracellular space] => ADP [cytosol] + H+ [cytosol] + Maltose [cytosol] + phosphate [cytosol] | several | 3.6.3.19 | (WQ3_RS14680 and WQ3_RS14675 and WQ3_RS14670) or WQ3_RS09015 or (WQ3_RS11060 and WQ3_RS11065 and WQ3_RS11070) | -
MALTpts: maltose transport via PEP:Pyr PTS | Maltose [extracellular space] + Phosphoenolpyruvate [cytosol] => Maltose 6-phosphate [cytosol] + Pyruvate [cytosol] | several | - | unknown gene and (WQ3_RS04275 or WQ3_RS09110) and WQ3_RS07955 and (WQ3_RS09110 or WQ3_RS04275) | -
MALt2r: L-malate reversible transport via proton symport | H+ [extracellular space] + L-malate [extracellular space] <=> H+ [cytosol] + L-malate [cytosol] | several | - | - | -
MANabc: mannose transport via ABC transporter | ATP [cytosol] + H2O [cytosol] + D-Mannose [extracellular space] => ADP [cytosol] + H+ [cytosol] + D-Mannose [cytosol] + phosphate [cytosol] | several | - | - | -
MANpts: D-mannose transport via PEP:Pyr PTS | D-Mannose [extracellular space] + Phosphoenolpyruvate [cytosol] => D-Mannose 6-phosphate [cytosol] + Pyruvate [cytosol] | several | - | (WQ3_RS19325 or WQ3_RS18470 or WQ3_RS04250 or WQ3_RS13950) or (unknown gene and (WQ3_RS18490 or WQ3_RS13965 or WQ3_RS04240) and (WQ3_RS04245 or WQ3_RS18475 or WQ3_RS13955 or WQ3_RS19320) and (WQ3_RS18480 or WQ3_RS04235 or WQ3_RS06790 or WQ3_RS20090 or WQ3_RS13960 or WQ3_RS04240) and WQ3_RS07955) | -
METALAabc: L-methionyl-L-alanine transport via ABC system | ATP [cytosol] + H2O [cytosol] + L-methionyl-L-alanine [extracellular space] => ADP [cytosol] + H+ [cytosol] + L-methionyl-L-alanine [cytosol] + phosphate [cytosol] | several | - | (WQ3_RS08885 or WQ3_RS18850) or (WQ3_RS08875 or WQ3_RS18840) or (WQ3_RS18855 or WQ3_RS08880) or (WQ3_RS11875 or WQ3_RS04440 or WQ3_RS08405 or WQ3_RS18715 or WQ3_RS18835 or WQ3_RS09685 or WQ3_RS05740 or WQ3_RS18525 or WQ3_RS08860 or WQ3_RS13185 or WQ3_RS16635) | -
METDabc: D-methionine transport via ABC system | ATP [cytosol] + H2O [cytosol] + D-Methionine [extracellular space] => ADP [cytosol] + H+ [cytosol] + D-Methionine [cytosol] + phosphate [cytosol] | several | - | (WQ3_RS19250 or WQ3_RS15740 or WQ3_RS14290) and (WQ3_RS14295 or WQ3_RS15745) and unknown gene | -
METSOX1abc: L-methionine S-oxide transport via ABC system | ATP [cytosol] + H2O [cytosol] + L-Methionine Sulfoxide [extracellular space] => ADP [cytosol] + H+ [cytosol] + L-Methionine Sulfoxide [cytosol] + phosphate [cytosol] | several | - | unknown gene and (WQ3_RS15745 or WQ3_RS14295) and (WQ3_RS19250 or WQ3_RS14290 or WQ3_RS15740) | -
METSOX2abc: L-methionine R-oxide transport via ABC system | ATP [cytosol] + H2O [cytosol] + L-methionine-R-sulfoxide [extracellular space] => ADP [cytosol] + H+ [cytosol] + L-methionine-R-sulfoxide [cytosol] + phosphate [cytosol] | several | - | (WQ3_RS15740 or WQ3_RS14290 or WQ3_RS19250) and (WQ3_RS15745 or WQ3_RS14295) and unknown gene | -
METabc: L-methionine transport via ABC system | ATP [cytosol] + H2O [cytosol] + L-methionine [extracellular space] => ADP [cytosol] + H+ [cytosol] + L-methionine [cytosol] + phosphate [cytosol] | several | - | 1169313.3.1957_28.peg or 1169313.3.1959_26.peg or 1169313.3.2925_23.peg | -
MK8t: Menaquinone Secretion/ Uptake (Menaquinone 8) | Menaquinone 8 [cytosol] <=> Menaquinone 8 [extracellular space] | several | - | - | -
MNLpts: mannitol transport via PEP:Pyr PTS | D-Mannitol [extracellular space] + Phosphoenolpyruvate [cytosol] => D-Mannitol 1-phosphate [cytosol] + Pyruvate [cytosol] | several | - | unknown gene and (WQ3_RS06570 or WQ3_RS06550) and (WQ3_RS06575 or WQ3_RS06560) and WQ3_RS07955 and (WQ3_RS06570 or WQ3_RS06550) | -
MNabc: manganese transport via ABC system | ATP [cytosol] + H2O [cytosol] + Mn2+ [extracellular space] => ADP [cytosol] + H+ [cytosol] + Mn2+ [cytosol] + phosphate [cytosol] | several | 3.6.3.35 | unknown gene and (WQ3_RS14260 or WQ3_RS07270) and (WQ3_RS14270 or WQ3_RS07280) and (WQ3_RS07275 or WQ3_RS14265) | -
MNt2: manganese transport in via proton symport | H+ [extracellular space] + Mn2+ [extracellular space] => H+ [cytosol] + Mn2+ [cytosol] | several | - | WQ3_RS09670 or WQ3_RS13715 | -
MQN7te: Menaquinone 7 secretion | Menaquinone 7 [cytosol] => Menaquinone 7 [extracellular space] | several | - | - | -
MTHFTe: Transport of Thf, Extracellular | 5-Methyltetrahydrofolate [cytosol] => 5-Methyltetrahydrofolate [extracellular space] | several | - | - | -
NACabc: Nicotinic acid transport in via ABC transporter | ATP [cytosol] + H2O [cytosol] + Nicotinate [extracellular space] => ADP [cytosol] + H+ [cytosol] + Nicotinate [cytosol] + phosphate [cytosol] | several | - | 1169313.3.905.peg | -
NAt3_1: Sodium Proton Antiporter (H:Na Is 1:1) | H+ [extracellular space] + Sodium [cytosol] <=> H+ [cytosol] + Sodium [extracellular space] | several | - | (WQ3_RS06290 or WQ3_RS12160) or ((WQ3_RS12160 or WQ3_RS06290) and unknown gene) | -
NH4tb: Transport of Ammonium ion | Ammonium [extracellular space] <=> Ammonium [cytosol] | several | 3.2.1.18 | - | -
NMNP: NMN permease | NMN [extracellular space] => NMN [cytosol] | several | - | 1169313.3.717_8.peg | -
O2t5i: O2 transport in via diffusion | O2 [extracellular space] => O2 [cytosol] | several | - | - | -
PBt: Lead (Pb+2) ABC transporter | ATP [cytosol] + H2O [cytosol] + Lead [cytosol] => ADP [cytosol] + H+ [cytosol] + Lead [extracellular space] + phosphate [cytosol] | several | - | WQ3_RS08705 or WQ3_RS16175 or WQ3_RS08180 or WQ3_RS11335 | -
PIabc: phosphate transport via ABC system | ATP [cytosol] + H2O [cytosol] + phosphate [extracellular space] => ADP [cytosol] + H+ [cytosol] + 2 phosphate [cytosol] | several | 3.6.3.27 | (WQ3_RS12775 or WQ3_RS13035) and (WQ3_RS13020 or WQ3_RS13015) and WQ3_RS13030 and WQ3_RS13025 | -
PIt6b: Transport of Orthophosphate | H+ [extracellular space] + phosphate [extracellular space] <=> H+ [cytosol] + phosphate [cytosol] | several | 3.2.1.18 | WQ3_RS15470 | -
PNTOabc: Pantothenate transport via ECF transporter | ATP [cytosol] + H2O [cytosol] + (R)-Pantothenate [extracellular space] => ADP [cytosol] + H+ [cytosol] + phosphate [cytosol] + (R)-Pantothenate [cytosol] | several | - | - | -
PPIt2e: Diphosphate export via proton symport | H+ [cytosol] + Diphosphate [cytosol] => H+ [extracellular space] + Diphosphate [extracellular space] | several | - | WQ3_RS15470 | -
PROabc: L-proline transport via ABC system | ATP [cytosol] + H2O [cytosol] + L-proline [extracellular space] => ADP [cytosol] + H+ [cytosol] + phosphate [cytosol] + L-proline [cytosol] | several | - | WQ3_RS07775 or WQ3_RS07780 | -
PTRCabc: Putrescine-ABC transport | ATP [cytosol] + H2O [cytosol] + Putrescine [extracellular space] => ADP [cytosol] + H+ [cytosol] + phosphate [cytosol] + Putrescine [cytosol] | several | 3.6.3.31 | unknown gene and (WQ3_RS16300 or WQ3_RS10450) and unknown gene and (WQ3_RS10440 or WQ3_RS16295) and unknown gene and (WQ3_RS16290 or WQ3_RS10445) and (WQ3_RS10455 or WQ3_RS16285) | -
PYDAMabc: Pyridoxamine transport via ECF transporter | ATP [cytosol] + H2O [cytosol] + Pyridoxamine [extracellular space] => ADP [cytosol] + H+ [cytosol] + phosphate [cytosol] + Pyridoxamine [cytosol] | several | - | - | -
PYDXNabc: Pyridoxine transport via ECF transporter | ATP [cytosol] + H2O [cytosol] + Pyridoxine [extracellular space] => ADP [cytosol] + H+ [cytosol] + phosphate [cytosol] + Pyridoxine [cytosol] | several | - | - | -
PYDXabc: Pyridoxal transport via ECF transporter | ATP [cytosol] + H2O [cytosol] + Pyridoxal [extracellular space] => ADP [cytosol] + H+ [cytosol] + phosphate [cytosol] + Pyridoxal [cytosol] | several | - | - | -
Q8abc: Ubiquinone-8 uptake via ABC transporter | ATP [cytosol] + H2O [cytosol] + Ubiquinone-8 [extracellular space] => ADP [cytosol] + H+ [cytosol] + phosphate [cytosol] + Ubiquinone-8 [cytosol] | several | - | - | -
R406te: beta-glucuronidase reaction product export R406 | R406 [cytosol] => R406 [extracellular space] | several | - | - | -
R788t2: R788 (Fostamatinib) transport in via proton symport | H+ [extracellular space] + R788 (Fostamatinib) [extracellular space] => H+ [cytosol] + R788 (Fostamatinib) [cytosol] | several | - | - | -
RIBFLVt2: riboflavin transport in via proton symport | H+ [extracellular space] + Riboflavin [extracellular space] => H+ [cytosol] + Riboflavin [cytosol] | several | - | WQ3_RS12000 | -
r1106: Postulated Transport Reaction | Riboflavin [extracellular space] <=> Riboflavin [cytosol] | several | - | 1169313.3.1327.peg | -
SALCpts: salicin transport via PEP:Pyr PTS | Phosphoenolpyruvate [cytosol] + Salicin [extracellular space] => Pyruvate [cytosol] + Salicin 6-phosphate [cytosol] | several | - | (WQ3_RS12315 or WQ3_RS06170 or WQ3_RS16055) and unknown gene and WQ3_RS07955 and (WQ3_RS06170 or WQ3_RS12315 or WQ3_RS16055) and (WQ3_RS16055 or WQ3_RS12315 or WQ3_RS06170) | -
SBTpts: D sorbitol transport via PEPPyr PTS | Phosphoenolpyruvate [cytosol] + D-glucitol [extracellular space] => Pyruvate [cytosol] + D-Sorbitol 6-phosphate [cytosol] | several | - | unknown gene and WQ3_RS04005 and WQ3_RS04010 and WQ3_RS07955 and WQ3_RS04015 | -
SERt2r: L-serine reversible transport via proton symport | H+ [extracellular space] + L-serine [extracellular space] <=> H+ [cytosol] + L-serine [cytosol] | several | - | - | -
SO4t2: sulfate transport in via proton symport | H+ [extracellular space] + sulfate [extracellular space] <=> H+ [cytosol] + sulfate [cytosol] | several | - | WQ3_RS08930 or WQ3_RS18345 | -
SPMDabc: spermidine transport via ABC system | ATP [cytosol] + H2O [cytosol] + Spermidine [extracellular space] => ADP [cytosol] + H+ [cytosol] + phosphate [cytosol] + Spermidine [cytosol] | several | 3.6.3.31 | unknown gene and (WQ3_RS10450 or WQ3_RS16300) and unknown genes and (WQ3_RS10445 or WQ3_RS16290) and (WQ3_RS16285 or WQ3_RS10455) and (WQ3_RS10440 or WQ3_RS16295) | -
SUCCt2r: succinate transport via proton symport | H+ [extracellular space] + Succinate [extracellular space] <=> H+ [cytosol] + Succinate [cytosol] | several | - | - | -
SUCpts: sucrose transport via PEP:Pyr PTS | Phosphoenolpyruvate [cytosol] + Sucrose [extracellular space] => Pyruvate [cytosol] + Sucrose 6-phosphate [cytosol] | several | 2.7.1.69 | unknown gene and WQ3_RS07955 and (WQ3_RS15435 or WQ3_RS12285) and (WQ3_RS15435 or WQ3_RS12285) | -
THFte: Tetrahydrofolate secretion | 5,6,7,8-Tetrahydrofolate [cytosol] => 5,6,7,8-Tetrahydrofolate [extracellular space] | several | - | - | -
THMabc: thiamine transport via ABC system | ATP [cytosol] + H2O [cytosol] + Thiamin [extracellular space] => ADP [cytosol] + H+ [cytosol] + phosphate [cytosol] + Thiamin [cytosol] | several | - | 1169313.3.2787.peg | -
THMt3: Thiamine Transport in via Proton Antiport | H+ [cytosol] + Thiamin [extracellular space] <=> H+ [extracellular space] + Thiamin [cytosol] | several | - | WQ3_RS19675 | -
THRt2r: L-threonine reversible transport via proton symport | H+ [extracellular space] + L-threonine [extracellular space] <=> H+ [cytosol] + L-threonine [cytosol] | several | - | - | -
TMAOt2r: Trimethylamine N-oxide transport via proton symport, reversible | H+ [extracellular space] + Trimethylamine N-oxide [extracellular space] <=> H+ [cytosol] + Trimethylamine N-oxide [cytosol] | several | - | - | -
TMAt2r: Trimethylamine transport via proton symport, reversible | H+ [extracellular space] + trimethylamine [extracellular space] <=> H+ [cytosol] + trimethylamine [cytosol] | several | - | - | -
TREpts: trehalose transport via PEP:Pyr PTS | Phosphoenolpyruvate [cytosol] + Trehalose [extracellular space] => Pyruvate [cytosol] + alpha,alpha-Trehalose 6-phosphate [cytosol] | several | 2.7.1.69 | WQ3_RS14630 and WQ3_RS07955 and WQ3_RS14630 and unknown gene | -
TRPt2r: L-tryptophan reversible transport via proton symport | H+ [extracellular space] + L-tryptophan [extracellular space] <=> H+ [cytosol] + L-tryptophan [cytosol] | several | - | - | -
TYMt2r: Tyramine transport in via proton symport reversible | H+ [extracellular space] + Tyramine [extracellular space] <=> H+ [cytosol] + Tyramine [cytosol] | several | - | - | -
TYRt2r: L-tyrosine reversible transport via proton symport | H+ [extracellular space] + L-tyrosine [extracellular space] <=> H+ [cytosol] + L-tyrosine [cytosol] | several | - | 1169313.3.611.peg | -
URAt2: uracil transport in via proton symport | H+ [extracellular space] + uracil [extracellular space] => H+ [cytosol] + uracil [cytosol] | several | - | WQ3_RS19675 or WQ3_RS12850 | -
VALt2r: L-valine reversible transport via proton symport | H+ [extracellular space] + L-valine [extracellular space] <=> H+ [cytosol] + L-valine [cytosol] | several | - | WQ3_RS05135 | -
XANt2: xanthine transport in via proton symport | H+ [extracellular space] + Xanthine [extracellular space] => H+ [cytosol] + Xanthine [cytosol] | several | - | 1169313.3.2106.peg | -
ZNabc: zinc transport via ABC system | ATP [cytosol] + H2O [cytosol] + Zinc [extracellular space] => ADP [cytosol] + H+ [cytosol] + phosphate [cytosol] + Zinc [cytosol] | several | 3.6.3.5 | WQ3_RS04415 and WQ3_RS04420 and WQ3_RS04410 | -
r1144: Major Facilitator (Mfs) Tcdb:2.A.18.6.3 | L-glutamate [extracellular space] + Sodium [extracellular space] => L-glutamate [cytosol] + Sodium [cytosol] | several | - | WQ3_RS06460 | -
r2137: Major Facilitator(MFS) TCDB:2.A.1.14.6 | Chloride [extracellular space] <=> Chloride [cytosol] | several | - | WQ3_RS18360 | -
t7ACZP: 7-Aminoclonazepam transport, reversible, hypothetical reaction | 7-Aminoclonazepam [extracellular space] <=> 7-Aminoclonazepam [cytosol] | several | - | - | -
tANZP: 7-Amino Nitrozepam transport, reversible, hypothetical reaction | 7-Amino Nitrozepam [extracellular space] <=> 7-Amino Nitrozepam [cytosol] | several | - | - | -
tCAP: Chloramphenicol transport, reversible, hypothetical reaction | Chloramphenicol [extracellular space] <=> Chloramphenicol [cytosol] | several | - | - | -
tCZP: Clonazepam transport, reversible, hypothetical reaction | Clonazepam [extracellular space] <=> Clonazepam [cytosol] | several | - | - | -
tNCAP: Nitrosochloramphenicol transport, reversible, hypothetical reaction | Nitrosochloramphenicol [extracellular space] <=> Nitrosochloramphenicol [cytosol] | several | - | - | -
tNZP: Nitrazepam transport, reversible, hypothetical reaction | Nitrazepam, Benzalin, Neozepam [extracellular space] <=> Nitrazepam, Benzalin, Neozepam [cytosol] | several | - | - | -
Cuabc: Copper transport via ABC system | ATP [cytosol] + Cu2+ [extracellular space] + H2O [cytosol] => ADP [cytosol] + Cu2+ [cytosol] + H+ [cytosol] + phosphate [cytosol] | several | 3.6.3.4 | WQ3_RS06300 or WQ3_RS16175 or WQ3_RS08180 or WQ3_RS11335 or WQ3_RS08705 | -
Cut1: Copper export via ATPase | ATP [cytosol] + Cu2+ [cytosol] + H2O [cytosol] => ADP [cytosol] + Cu2+ [extracellular space] + H+ [cytosol] + phosphate [cytosol] | several | 3.6.3, 3.6.3.4 | WQ3_RS08705 or WQ3_RS11335 or WQ3_RS08180 or WQ3_RS16175 or WQ3_RS06300 | -
HKt: H+/K+ Gastric/Non-Gastric P-ATPase And ABC ATPase | ATP [cytosol] + H2O [cytosol] + potassium [extracellular space] => ADP [cytosol] + H+ [extracellular space] + potassium [cytosol] + phosphate [cytosol] | several | 3.6.3.10, 3.6.3.12 | WQ3_RS07225 or WQ3_RS07220 or WQ3_RS07230 | -
Kt1r: potassium transport via uniport reversible (facilitated diffusion) | potassium [extracellular space] <=> potassium [cytosol] | several | - | - | -
Kt3: potassium proton antiporter irreversible | H+ [extracellular space] + potassium [cytosol] => H+ [cytosol] + potassium [extracellular space] | several | - | WQ3_RS06285 or WQ3_RS17695 | -
NH4t4: ammonium transport out via K+ antiport | potassium [cytosol] + Ammonium [extracellular space] => potassium [extracellular space] + Ammonium [cytosol] | several | - | WQ3_RS07125 | -
MG2abc: magnesium transport via ABC system | ATP [cytosol] + H2O [cytosol] + magnesium [extracellular space] => ADP [cytosol] + H+ [cytosol] + magnesium [cytosol] + phosphate [cytosol] | several | 3.6.3.2 | - | -
MGt5: magnesium transport in/out via permease (no H+) | magnesium [cytosol] <=> magnesium [extracellular space] | several | - | WQ3_RS09245 | -
RIBABCte: D-ribose transport out via ABC system | ATP [cytosol] + H2O [cytosol] + D-ribose [cytosol] => ADP [cytosol] + H+ [cytosol] + phosphate [cytosol] + D-ribose [extracellular space] | several | - | unknown genes and WQ3_RS18140 and unknown gene | -
RIBabc: D-ribose transport via ABC system | ATP [cytosol] + H2O [cytosol] + D-ribose [extracellular space] => ADP [cytosol] + H+ [cytosol] + phosphate [cytosol] + D-ribose [cytosol] | several | 3.6.3.17 | (unknown gene and WQ3_RS18140 and unknown genes or WQ3_RS18135 | -